One subsystem of model_modified (SysBioChalmers/EnzymeConstrained_humanModels), a genome-scale metabolic model of Homo sapiens: 30 reactions and 6 genes.

reaction | equation | compartment | EC | gene rule | PMID
HMR_2152 | acetyl-[ACP] + malonyl-[ACP] -> [ACP] + acetoacetyl-[ACP] + CO2 | cytosol | 2.3.1.85, 2.3.1.179 | OXSM or FASN | -
HMR_2153 | acetoacetyl-[ACP] + H+ + NADPH -> (R)-3-hydroxybutanoyl-[ACP] + NADP+ | cytosol | 2.3.1.85, 2.3.1.86, 1.1.1.100 | FASN | -
HMR_2154 | (R)-3-hydroxybutanoyl-[ACP] -> but-2-enoyl-[ACP] + H2O | cytosol | 2.3.1.85, 4.2.1.59 | FASN | -
HMR_2155 | but-2-enoyl-[ACP] + H+ + NADPH -> butyryl-[ACP] + NADP+ | cytosol | 2.1.3.85, 1.3.1.39 | PECR or MECR or FASN | -
HMR_2156 | butyryl-[ACP] + malonyl-[ACP] -> [ACP] + 3-oxohexanoyl-[ACP] + CO2 | cytosol | 2.3.1.85, 2.3.1.41, 2.3.1.179 | OXSM or FASN | -
HMR_2157 | 3-oxohexanoyl-[ACP] + H+ + NADPH -> D-3-hydroxyhexanoyl-[ACP] + NADP+ | cytosol | 2.3.1.85, 2.3.1.86, 1.1.1.100 | FASN | -
HMR_2158 | D-3-hydroxyhexanoyl-[ACP] -> (2E)-hexenoyl-[ACP] + H2O | cytosol | 2.3.1.85, 4.2.1.59 | FASN | -
HMR_2159 | (2E)-hexenoyl-[ACP] + H+ + NADPH -> hexanoyl-[ACP] + NADP+ | cytosol | 2.3.1.85, 1.3.1.39 | FASN | -
HMR_2160 | hexanoyl-[ACP] + malonyl-[ACP] -> [ACP] + 3-oxooctanoyl-[ACP] + CO2 | cytosol | 2.3.1.85, 2.3.1.41, 2.3.1.179 | OXSM or FASN | -
HMR_2161 | 3-oxooctanoyl-[ACP] + H+ + NADPH -> (R)-3-hydroxyoctanoyl-[ACP] + NADP+ | cytosol | 2.3.1.85, 2.3.1.86, 1.1.1.100 | FASN | -
HMR_2162 | (R)-3-hydroxyoctanoyl-[ACP] -> (2E)-octenoyl-[ACP] + H2O | cytosol | 2.3.1.85, 4.2.1.59 | FASN | -
HMR_2163 | (2E)-octenoyl-[ACP] + H+ + NADPH -> NADP+ + octanoyl-[ACP] | cytosol | 2.3.1.85, 1.3.1.39 | FASN | -
HMR_2164 | malonyl-[ACP] + octanoyl-[ACP] -> [ACP] + 3-oxodecanoyl-[ACP] + CO2 | cytosol | 2.3.1.85, 2.3.1.41, 2.3.1.179 | OXSM or FASN | -
HMR_2165 | 3-oxodecanoyl-[ACP] + H+ + NADPH -> (R)-3-hydroxydecanoyl-[ACP] + NADP+ | cytosol | 2.3.1.85, 2.3.1.86, 1.1.1.100 | FASN | -
HMR_2166 | (R)-3-hydroxydecanoyl-[ACP] -> (2E)-decenoyl-[ACP] + H2O | cytosol | 2.3.1.85, 4.2.1.59 | FASN | -
HMR_2167 | (2E)-decenoyl-[ACP] + H+ + NADPH -> decanoyl-[ACP] + NADP+ | cytosol | 2.3.1.85, 1.3.1.39 | FASN | -
HMR_2168 | decanoyl-[ACP] + malonyl-[ACP] -> [ACP] + 3-oxododecanoyl-[ACP] + CO2 | cytosol | 2.3.1.85, 2.3.1.41, 2.3.1.179 | OXSM or FASN | -
HMR_2169 | 3-oxododecanoyl-[ACP] + H+ + NADPH -> D-3-hydroxydodecanoyl-[ACP] + NADP+ | cytosol | 2.3.1.85, 2.3.1.86, 1.1.1.100 | FASN | -
HMR_2170 | D-3-hydroxydodecanoyl-[ACP] -> (2E)-dodecenoyl-[ACP] + H2O | cytosol | 2.3.1.85, 4.2.1.59 | FASN | -
HMR_2171 | (2E)-dodecenoyl-[ACP] + H+ + NADPH -> dodecanoyl-[ACP] + NADP+ | cytosol | 2.3.1.85, 1.3.1.39 | FASN | -
HMR_2173 | dodecanoyl-[ACP] + malonyl-[ACP] -> [ACP] + 3-oxotetradecanoyl-[ACP] + CO2 | cytosol | 2.3.1.85, 2.3.1.41, 2.3.1.179 | OXSM or FASN | -
HMR_2174 | 3-oxotetradecanoyl-[ACP] + H+ + NADPH -> HMA + NADP+ | cytosol | 2.3.1.85, 2.3.1.86, 1.1.1.100 | FASN | -
HMR_2175 | HMA -> (2E)-tetradecenoyl-[ACP] + H2O | cytosol | 2.3.1.85, 4.2.1.59 | FASN | -
HMR_2176 | (2E)-tetradecenoyl-[ACP] + H+ + NADPH -> NADP+ + tetradecanoyl-[ACP] | cytosol | 2.3.1.85, 1.3.1.39 | FASN | -
HMR_2178 | malonyl-[ACP] + tetradecanoyl-[ACP] -> [ACP] + 3-oxohexadecanoyl-[ACP] + CO2 | cytosol | 2.3.1.85, 2.3.1.41, 2.3.1.179 | OXSM or FASN | -
HMR_2179 | 3-oxohexadecanoyl-[ACP] + H+ + NADPH -> (R)-3-hydroxypalmitoyl-[ACP] + NADP+ | cytosol | 2.3.1.85, 2.3.1.86, 1.1.1.100 | FASN | -
HMR_2180 | (R)-3-hydroxypalmitoyl-[ACP] -> (2E)-hexadecenoyl-[ACP] + H2O | cytosol | 2.3.1.85, 4.2.1.59 | FASN | -
HMR_2181 | (2E)-hexadecenoyl-[ACP] + H+ + NADPH -> hexadecanoyl-[ACP] + NADP+ | cytosol | 2.3.1.85, 1.3.1.39 | FASN | -
HMR_4156 | acetyl-CoA + ATP + H+ + HCO3- -> ADP + malonyl-CoA + Pi | cytosol | 6.4.1.2 | ACACB or ACACA | -
HMR_4295 | acetyl-CoA + ATP + H+ + HCO3- -> ADP + malonyl-CoA + Pi | mitochondria | 6.4.1.2 | ACACB | -

Genes: OXSM, FASN, PECR, MECR, ACACB, ACACA

Subsystem: Fatty acid biosynthesis (even-chain)